Alcane catabolism in Yarrowia lipolytica CLIB122
Subsystem of Kavšček2015 - Genome-scale metabolic model of Yarrowia lipolytica (iMK735) (27410/group-assingment-team-10), a genome-scale metabolic model of Yarrowia lipolytica CLIB122. It holds 9 reactions and 10 genes.

1. alcane decomposition YL
   alcane <-> 0.34 Decane n C100 + 0.33 Dodecane n C120 + 0.33 Hexadecane n C160  (cytosol)

2. DECANE DEHYDROGENASE alcohol YL
   Decane n C100 + O2 <-> Decanol n C100 + H2O  (cytosol)
   Genes: YALI0E25982g and (YALI0D25630g or YALI0E17787g or YALI0A16379g or YALI0A15147g) and YALI0F04444g

3. DECANE DEHYDROGENASE aldehid YL, EC 1.2.1.3
   Decanol n C100 + Nicotinamide adenine dinucleotide <-> Decanal n C100 C10H20O + Nicotinamide adenine dinucleotide reduced + H  (cytosol)
   Genes: YALI0B01298g and YALI0C03025g and YALI0E00264g and YALI0F23793g

4. DODECANE DEHYDROGENASE alcohol YL
   Dodecane n C120 + O2 <-> Dodecanol n C120 + H2O  (cytosol)
   Genes: YALI0E25982g and (YALI0D25630g or YALI0E17787g or YALI0A16379g or YALI0A15147g) and YALI0F04444g

5. DODECANE DEHYDROGENASE aldehid YL, EC 1.2.1.3
   Dodecanol n C120 + Nicotinamide adenine dinucleotide -> Dodecanal n C120 + Nicotinamide adenine dinucleotide reduced + H  (cytosol)
   Genes: YALI0B01298g and YALI0C03025g and YALI0E00264g and YALI0F23793g

6. DODECANE DEHYDROGENASE YL, EC 1.2.1.3
   Dodecanal n C120 + Nicotinamide adenine dinucleotide + H2O -> Dodecanoate n C120 + Nicotinamide adenine dinucleotide reduced + H  (cytosol)
   Genes: YALI0B01298g and YALI0C03025g and YALI0E00264g and YALI0F23793g

7. HEXADECANE DEHYDROGENASE alcohol YL
   Hexadecane n C160 + O2 <-> Hexadecanol n C160 + H2O  (cytosol)
   Genes: YALI0E25982g and (YALI0D25630g or YALI0E17787g or YALI0A16379g or YALI0A15147g) and YALI0F04444g

8. HEXADECANE DEHYDROGENASE aldehid YL, EC 1.2.1.3
   Hexadecanol n C160 + Nicotinamide adenine dinucleotide <-> Hexadecanal n C160 + Nicotinamide adenine dinucleotide reduced + H  (cytosol)
   Genes: YALI0B01298g and YALI0C03025g and YALI0E00264g and YALI0F23793g

9. HEXADECANE DEHYDROGENASE YL, EC 1.2.1.3
   Hexadecanal n C160 -> Hexadecanoate n C160  (cytosol)
   Genes: YALI0B01298g and YALI0C03025g and YALI0E00264g and YALI0F23793g